Oxidative Phosphorylation in Mus musculus (part 2 of 2)
Subsystem of Published model iMM1415, a genome-scale metabolic model of Mus musculus. It holds 5 reactions and 17 genes.
The model file names no subsystems; reactions are grouped by the subsystem or pathway that their identifiers have in BiGG, VMH, KEGG or MetaCyc, so a group may be only a fragment of its pathway.

reaction | equation | compartment | EC | gene rule | PMID
(continued) and Atp5pb and Atp5me and Atp5mc1 and Gm6822 and Atp5pf) or (Gm6822 and Nsf and 10476 and Atp5pb and Atp5mf and Gm10231 and Atp5pf and Atp5me) or (Gm6822 and Nsf and 10476 and Atp5pb and Atp5mf and Atp5pf and Atp5me and Atp5mc1) or (Gm6822 and Nsf and 10476 and Atp5pf and Atp5mf and Atp5mc3 and Atp5me and Atp5pb) or (Gm6822 and Nsf and 10476 and Atp5pb and Atp5pf and Atp5mf and Atp5mc3 and Atp5me) or (Gm6822 and Gm10231 and Nsf and 10476 and Atp5pf and Atp5mf and Atp5me and Atp5pb) or (Gm6822 and Nsf and 10476 and Atp5mf and Atp5pf and Atp5me and Atp5mc3 and Atp5pb) or (Nsf and Atp5mf and Atp5pb and 10476 and Atp5pf and Atp5me and Atp5mc1 and Gm6822) or (Atp5mc3 and Nsf and Atp5pf and 10476 and Atp5pb and Atp5me and Gm6822 and Atp5mf) or (Gm10231 and Nsf and 10476 and Atp5me and Atp5pb and Gm6822 and Atp5mf and Atp5pf) or (Nsf and 10476 and Atp5pb and Atp5me and Gm6822 and Atp5mf and Atp5pf and Atp5mc3) or (Gm6822 and Nsf and Atp5mc1 and Atp5mf and 10476 and Atp5pb and Atp5pf and Atp5me) or (Gm10231 and Nsf and 10476 and Atp5pb and Atp5me and Gm6822 and Atp5mf and Atp5pf) or (Gm6822 and Nsf and Atp5pb and Atp5pf and 10476 and Atp5mf and Atp5me and Atp5mc1) or (Gm6822 and Atp5mc3 and Nsf and 10476 and Atp5pb and Atp5mf and Atp5pf and Atp5me) or (Nsf and Atp5pf and Atp5mf and 10476 and Atp5pb and Atp5me and Gm6822 and Gm10231) or (Nsf and Atp5pf and 10476 and Atp5me and Atp5pb and Gm6822 and Atp5mc3 and Atp5mf) or (Gm6822 and Nsf and 10476 and Atp5mc1 and Atp5pf and Atp5mf and Atp5me and Atp5pb) or (Nsf and Atp5mf and Atp5pb and 10476 and Atp5pf and Atp5me and Atp5mc3 and Gm6822) or (Gm6822 and Nsf and 10476 and Atp5pb and Atp5mf and Atp5pf and Atp5me and Atp5mc3) or (Gm10231 and Nsf and 10476 and Atp5pb and Atp5pf and Atp5me and Gm6822 and Atp5mf) or (Gm6822 and Nsf and Atp5mc1 and 10476 and Atp5mf and Atp5pf and Atp5me and Atp5pb) or (Nsf and Atp5mf and 10476 and Atp5me and Atp5pb and Gm6822 and Gm10231 and Atp5pf) or (Nsf and 10476 and Atp5me and Atp5pb and Gm6822 and Atp5mf and Atp5pf and Atp5mc3) or (Nsf and Atp5pf and Atp5mf and 10476 and Atp5me and Atp5pb and Gm6822 and Atp5mc3) or (Gm6822 and 10476 and Nsf and Atp5pb and Atp5mf and Atp5pf and Atp5mc1 and Atp5me) or (Gm6822 and Nsf and 10476 and Atp5mf and Atp5pb and Atp5pf and Atp5me and Atp5mc1) or (Gm6822 and Nsf and Atp5mc1 and Atp5pb and Atp5mf and 10476 and Atp5pf and Atp5me) or (Gm6822 and Gm10231 and Nsf and 10476 and Atp5pb and Atp5pf and Atp5mf and Atp5me) or (Nsf and Atp5pf and 10476 and Atp5me and Atp5mc3 and Atp5pb and Gm6822 and Atp5mf) or (Nsf and 10476 and Atp5pb and Atp5me and Atp5mc1 and Gm6822 and Atp5mf and Atp5pf) or (Gm10231 and Nsf and Atp5pb and 10476 and Atp5me and Gm6822 and Atp5pf and Atp5mf) or (Nsf and Atp5pf and Atp5mf and 10476 and Atp5me and Atp5pb and Gm6822 and Gm10231) or (Gm10231 and Nsf and 10476 and Atp5pb and Atp5me and Gm6822 and Atp5pf and Atp5mf) or (Gm6822 and Atp5mc3 and Nsf and 10476 and Atp5mf and Atp5pb and Atp5pf and Atp5me) or (Nsf and Atp5pb and 10476 and Atp5pf and Atp5me and Gm6822 and Atp5mc3 and Atp5mf) or (Gm6822 and Nsf and 10476 and Atp5pb and Atp5mf and Atp5pf and Atp5mc3 and Atp5me) or (Gm6822 and Nsf and 10476 and Atp5mf and Atp5pb and Atp5pf and Atp5me and Atp5mc3) or (Nsf and Atp5pf and Atp5pb and 10476 and Atp5me and Gm6822 and Gm10231 and Atp5mf) or (Atp5mc3 and Nsf and 10476 and Atp5me and Atp5pb and Gm6822 and Atp5mf and Atp5pf) or (Gm6822 and Nsf and 10476 and Atp5mc1 and Atp5pb and Atp5mf and Atp5pf and Atp5me) or (Nsf and 10476 and Atp5pf and Atp5me and Atp5pb and Gm6822 and Gm10231 and Atp5mf) or (Gm6822 and Nsf and 10476 and Atp5mf and Atp5pb and Gm10231 and Atp5pf and Atp5me) or (Atp5mc3 and Nsf and Atp5pb and 10476 and Atp5me and Gm6822 and Atp5pf and Atp5mf) or (Atp5mc3 and Nsf and 10476 and Atp5me and Atp5pb and Gm6822 and Atp5mf and Atp5pf) or (Gm6822 and Nsf and 10476 and Atp5mf and Gm10231 and Atp5pf and Atp5me and Atp5pb) or (Nsf and Atp5mf and 10476 and Atp5me and Atp5mc1 and Atp5pb and Gm6822 and Atp5pf) or (Gm6822 and Nsf and 10476 and Atp5mc1 and Atp5mf and Atp5pf and Atp5me and Atp5pb) or (Gm6822 and Nsf and 10476 and Atp5pf and Atp5mf and Atp5me and Atp5mc1 and Atp5pb) or (Gm10231 and Nsf and 10476 and Atp5me and Atp5pb and Gm6822 and Atp5mf and Atp5pf) or (Nsf and 10476 and Atp5me and Atp5mc3 and Atp5pb and Gm6822 and Atp5mf and Atp5pf) or (Gm6822 and Nsf and 10476 and Atp5mf and Atp5pf and Atp5me and Atp5mc3 and Atp5pb) or (Gm6822 and Nsf and 10476 and Gm10231 and Atp5pb and Atp5mf and Atp5pf and Atp5me) or (Gm6822 and Nsf and 10476 and Atp5mf and Atp5pb and Atp5pf and Atp5mc3 and Atp5me) or (Gm6822 and Nsf and 10476 and Atp5pb and Atp5mf and Atp5mc3 and Atp5pf and Atp5me) or (Gm6822 and Gm10231 and Nsf and 10476 and Atp5mf and Atp5pf and Atp5me and Atp5pb) or (Atp5mc3 and Nsf and Atp5mf and Atp5pb and 10476 and Atp5me and Gm6822 and Atp5pf) or (Nsf and 10476 and Atp5pb and Atp5me and Atp5mc3 and Gm6822 and Atp5mf and Atp5pf) or (Gm6822 and Gm10231 and Nsf and 10476 and Atp5mf and Atp5pf and Atp5me and Atp5pb) or (Gm6822 and Nsf and 10476 and Atp5mc1 and Atp5pf and Atp5pb and Atp5mf and Atp5me) or (Nsf and Atp5mf and Atp5pb and 10476 and Atp5me and Gm6822 and Atp5pf and Atp5mc3) or (Gm6822 and Nsf and 10476 and Atp5mf and Atp5pb and Atp5pf and Atp5mc3 and Atp5me) or (Gm6822 and Nsf and 10476 and Atp5pb and Atp5pf and Atp5mf and Atp5me and Atp5mc1) or (Gm6822 and Nsf and 10476 and Atp5mc1 and Atp5mf and Atp5pb and Atp5pf and Atp5me) or (Gm6822 and Nsf and Atp5mc1 and Atp5mf and 10476 and Atp5pb and Atp5pf and Atp5me) or (Nsf and Atp5pb and 10476 and Atp5me and Gm6822 and Atp5mf and Atp5mc3 and Atp5pf) or (Nsf and Atp5pb and 10476 and Atp5me and Gm6822 and Gm10231 and Atp5mf and Atp5pf) or (Gm6822 and Nsf and 10476 and Atp5mf and Gm10231 and Atp5pf and Atp5me and Atp5pb) or (Gm6822 and Nsf and 10476 and Atp5mc1 and Atp5pf and Atp5pb and Atp5mf and Atp5me) or (Gm6822 and Nsf and 10476 and Atp5mf and Atp5pb and Atp5pf and Atp5me and Atp5mc3) or (Nsf and 10476 and Atp5pb and Atp5me and Gm6822 and Gm10231 and Atp5mf and Atp5pf) or (Nsf and 10476 and Atp5pb and Atp5me and Atp5mc3 and Gm6822 and Atp5mf and Atp5pf) or (Nsf and 10476 and Atp5pb and Atp5me and Atp5mc3 and Gm6822 and Atp5mf and Atp5pf) or (Nsf and Atp5pf and 10476 and Atp5pb and Atp5me and Gm6822 and Gm10231 and Atp5mf) or (Gm6822 and Atp5mc3 and Nsf and 10476 and Atp5mf and Atp5pb and Atp5pf and Atp5me) or (Gm6822 and Gm10231 and Nsf and 10476 and Atp5mf and Atp5pf and Atp5me and Atp5pb) or (Nsf and 10476 and Atp5pf and Atp5me and Atp5pb and Gm6822 and Atp5mc3 and Atp5mf) or (Gm6822 and Nsf and 10476 and Atp5mf and Atp5pb and Atp5pf and Atp5me and Atp5mc1) or (Gm6822 and Gm10231 and Nsf and 10476 and Atp5pf and Atp5pb and Atp5mf and Atp5me) or (Gm10231 and Nsf and Atp5pb and 10476 and Atp5me and Gm6822 and Atp5mf and Atp5pf) or (Nsf and Atp5pb and 10476 and Atp5me and Gm6822 and Atp5mf and Atp5mc3 and Atp5pf) or (Nsf and 10476 and Atp5me and Atp5pb and Gm6822 and Atp5mf and Atp5mc3 and Atp5pf) or (Gm6822 and Gm10231 and Nsf and 10476 and Atp5pb and Atp5mf and Atp5pf and Atp5me) or (Gm6822 and Nsf and Atp5mc1 and 10476 and Atp5pf and Atp5mf and Atp5me and Atp5pb) or (Nsf and Atp5pb and 10476 and Atp5me and Atp5mc3 and Gm6822 and Atp5mf and Atp5pf) or (Nsf and 10476 and Atp5me and Atp5pb and Gm6822 and Gm10231 and Atp5pf and Atp5mf) or (Gm6822 and Nsf and 10476 and Atp5mc1 and Atp5pf and Atp5mf and Atp5me and Atp5pb) or (Atp5mc3 and Nsf and Atp5mf and 10476 and Atp5pb and Atp5me and Gm6822 and Atp5pf) or (Nsf and Atp5mf and 10476 and Atp5me and Atp5pb and Gm6822 and Gm10231 and Atp5pf) or (Gm6822 and Nsf and 10476 and Atp5mf and Atp5pf and Atp5mc3 and Atp5me and Atp5pb) or (Atp5mc3 and Nsf and 10476 and Atp5pb and Atp5me and Gm6822 and Atp5mf and Atp5pf) or (Nsf and Atp5mf and Atp5pb and 10476 and Atp5me and Atp5mc1 and Gm6822 and Atp5pf) or (Nsf and Atp5mf and Atp5pb and 10476 and Atp5me and Gm6822 and Gm10231 and Atp5pf) or (Atp5mc3 and Nsf and 10476 and Atp5me and Atp5pb and Gm6822 and Atp5pf and Atp5mf) or (Gm10231 and Nsf and 10476 and Atp5me and Atp5pb and Gm6822 and Atp5mf and Atp5pf) or (Gm6822 and Nsf and 10476 and Atp5mc1 and Atp5pf and Atp5mf and Atp5pb and Atp5me) or (Gm6822 and Nsf and 10476 and Atp5mc1 and Atp5pb and Atp5pf and Atp5mf and Atp5me) or (Nsf and Atp5pb and 10476 and Atp5me and Atp5mc1 and Gm6822 and Atp5mf and Atp5pf) or (Gm6822 and Nsf and 10476 and Atp5pf and Atp5mf and Atp5mc3 and Atp5me and Atp5pb) or (Gm6822 and Nsf and 10476 and Atp5pb and Atp5pf and Atp5mf and Atp5mc3 and Atp5me) or (Gm6822 and Nsf and 10476 and Atp5pb and Atp5pf and Atp5mf and Atp5mc3 and Atp5me) or (Gm6822 and Nsf and 10476 and Atp5mc1 and Atp5pf and Atp5mf and Atp5me and Atp5pb) or (Gm6822 and Nsf and 10476 and Atp5mf and Atp5pb and Atp5pf and Atp5me and Atp5mc1) or (Gm6822 and Nsf and 10476 and Atp5mf and Atp5pb and Atp5pf and Atp5me and Atp5mc1) or (Nsf and Atp5pb and 10476 and Atp5pf and Atp5me and Atp5mc3 and Gm6822 and Atp5mf) or (Gm6822 and Gm10231 and Nsf and 10476 and Atp5pb and Atp5mf and Atp5pf and Atp5me) or (Gm6822 and Nsf and 10476 and Gm10231 and Atp5pb and Atp5pf and Atp5mf and Atp5me) or (Gm6822 and Atp5mc3 and Nsf and 10476 and Atp5pb and Atp5pf and Atp5mf and Atp5me) or (Gm6822 and Gm10231 and Nsf and 10476 and Atp5mf and Atp5pb and Atp5pf and Atp5me) or (Gm6822 and Nsf and 10476 and Atp5pf and Gm10231 and Atp5mf and Atp5me and Atp5pb) or (Gm6822 and Nsf and 10476 and Atp5pb and Atp5pf and Atp5mf and Atp5mc3 and Atp5me) or (Nsf and Atp5mf and 10476 and Atp5me and Atp5mc3 and Atp5pb and Gm6822 and Atp5pf) or (Gm6822 and Nsf and Atp5mc1 and Atp5pf and Atp5pb and Atp5mf and 10476 and Atp5me) or (Gm6822 and Atp5mc3 and Nsf and 10476 and Atp5pf and Atp5mf and Atp5pb and Atp5me) or (Nsf and Atp5pf and 10476 and Atp5pb and Atp5me and Gm6822 and Atp5mc3 and Atp5mf) or (Gm6822 and Nsf and 10476 and Atp5mc1 and Atp5pf and Atp5mf and Atp5pb and Atp5me) or (Gm6822 and Gm10231 and Nsf and 10476 and Atp5pb and Atp5pf and Atp5mf and Atp5me) or (Gm6822 and Nsf and Atp5mc1 and Atp5pb and Atp5mf and 10476 and Atp5pf and Atp5me) or (Gm6822 and Nsf and Atp5mc1 and Atp5mf and 10476 and Atp5pb and Atp5pf and Atp5me) or (Gm6822 and Nsf and 10476 and Atp5pb and Atp5pf and Atp5mf and Atp5me and Atp5mc1) or (Gm6822 and Nsf and 10476 and Atp5mc1 and Atp5pf and Atp5mf and Atp5pb and Atp5me) or (Nsf and Atp5pb and 10476 and Atp5me and Atp5mc3 and Gm6822 and Atp5mf and Atp5pf) or (Gm6822 and Nsf and 10476 and Atp5mc1 and Atp5pb and Atp5pf and Atp5mf and Atp5me) or (Nsf and Atp5mf and 10476 and Atp5pb and Atp5me and Atp5mc3 and Gm6822 and Atp5pf) or (Gm6822 and Gm10231 and Nsf and 10476 and Atp5mf and Atp5pb and Atp5pf and Atp5me) or (Nsf and Atp5pf and Atp5pb and 10476 and Atp5me and Gm6822 and Atp5mc3 and Atp5mf) or (Gm10231 and Nsf and Atp5pb and 10476 and Atp5me and Gm6822 and Atp5mf and Atp5pf) or (Gm6822 and Nsf and 10476 and Atp5mf and Atp5pf and Atp5me and Atp5mc1 and Atp5pb) or (Nsf and Atp5pf and 10476 and Atp5me and Atp5mc1 and Atp5pb and Gm6822 and Atp5mf) or (Gm6822 and Nsf and 10476 and Atp5mc1 and Atp5pb and Atp5mf and Atp5pf and Atp5me) or (Gm6822 and Gm10231 and Nsf and 10476 and Atp5pf and Atp5mf and Atp5me and Atp5pb) or (Nsf and Atp5pb and 10476 and Atp5me and Gm6822 and Gm10231 and Atp5mf and Atp5pf) or (Gm6822 and Nsf and 10476 and Atp5mf and Atp5pb and Atp5pf and Atp5me and Atp5mc3) or (Atp5mc3 and Nsf and Atp5pf and 10476 and Atp5me and Atp5pb and Gm6822 and Atp5mf) or (Atp5mc3 and Nsf and Atp5pf and Atp5pb and 10476 and Atp5me and Gm6822 and Atp5mf) or (Gm6822 and Nsf and 10476 and Atp5pb and Atp5pf and Atp5mf and Atp5me and Atp5mc1) or (Gm6822 and Nsf and 10476 and Atp5pb and Atp5mf and Atp5mc3 and Atp5pf and Atp5me) or (Gm6822 and Nsf and Atp5mc1 and Atp5mf and Atp5pb and 10476 and Atp5pf and Atp5me) or (Gm6822 and Nsf and Atp5mc1 and Atp5mf and 10476 and Atp5pb and Atp5pf and Atp5me) or (Gm6822 and Nsf and 10476 and Atp5pf and Atp5mf and Gm10231 and Atp5me and Atp5pb) or (Gm6822 and Nsf and 10476 and Atp5mf and Gm10231 and Atp5pb and Atp5pf and Atp5me) or (Nsf and 10476 and Atp5pb and Atp5me and Gm6822 and Gm10231 and Atp5mf and Atp5pf) or (Atp5mc3 and Nsf and 10476 and Atp5me and Atp5pb and Gm6822 and Atp5mf and Atp5pf) or (Atp5mc3 and Nsf and Atp5pb and 10476 and Atp5pf and Atp5me and Gm6822 and Atp5mf) or (Nsf and Atp5pf and 10476 and Atp5me and Atp5pb and Gm6822 and Atp5mf and Atp5mc3) or (Gm6822 and Nsf and 10476 and Atp5pb and Atp5mf and Atp5pf and Atp5mc3 and Atp5me) or (Atp5mc3 and Nsf and 10476 and Atp5pb and Atp5me and Gm6822 and Atp5mf and Atp5pf) or (Gm6822 and Nsf and 10476 and Atp5mf and Atp5pf and Atp5me and Atp5mc1 and Atp5pb) or (Gm10231 and Nsf and Atp5mf and 10476 and Atp5me and Atp5pb and Gm6822 and Atp5pf) or (Nsf and 10476 and Atp5me and Atp5mc3 and Atp5pb and Gm6822 and Atp5mf and Atp5pf) or (Gm6822 and Nsf and 10476 and Atp5mc1 and Atp5pb and Atp5pf and Atp5mf and Atp5me) or (Gm6822 and Nsf and 10476 and Atp5pf and Atp5mf and Atp5me and Atp5mc3 and Atp5pb) or (Nsf and Atp5mf and 10476 and Atp5pf and Atp5me and Atp5mc3 and Atp5pb and Gm6822) or (Nsf and Atp5pf and 10476 and Atp5pb and Atp5me and Atp5mc3 and Gm6822 and Atp5mf) or (Nsf and 10476 and Atp5me and Atp5mc3 and Atp5pb and Gm6822 and Atp5pf and Atp5mf) or (Gm6822 and Nsf and 10476 and Atp5mf and Atp5pb and Atp5pf and Atp5me and Atp5mc3) or (Nsf and 10476 and Atp5me and Atp5pb and Gm6822 and Gm10231 and Atp5mf and Atp5pf) or (Gm6822 and Nsf and 10476 and Atp5mf and Atp5pf and Atp5me and Atp5mc1 and Atp5pb) or (Nsf and 10476 and Atp5pb and Atp5me and Gm6822 and Gm10231 and Atp5mf and Atp5pf) or (Gm6822 and Atp5mc3 and Nsf and 10476 and Atp5pb and Atp5mf and Atp5pf and Atp5me) or (Gm6822 and Nsf and 10476 and Atp5pf and Atp5pb and Atp5mf and Atp5me and Atp5mc1) or (Atp5mc3 and Nsf and 10476 and Atp5pb and Atp5me and Gm6822 and Atp5pf and Atp5mf) or (Gm6822 and Atp5mc3 and Nsf and 10476 and Atp5mf and Atp5pb and Atp5pf and Atp5me) or (Gm6822 and Nsf and 10476 and Gm10231 and Atp5pf and Atp5mf and Atp5me and Atp5pb) or (Gm6822 and Nsf and 10476 and Atp5mc1 and Atp5mf and Atp5pf and Atp5me and Atp5pb) or (Nsf and Atp5pf and Atp5pb and 10476 and Atp5me and Atp5mc3 and Gm6822 and Atp5mf) or (Atp5mc3 and Nsf and Atp5pf and Atp5mf and 10476 and Atp5pb and Atp5me and Gm6822) or (Gm6822 and Nsf and 10476 and Atp5pf and Atp5pb and Atp5mf and Atp5mc3 and Atp5me) or (Gm10231 and Nsf and Atp5pf and Atp5pb and 10476 and Atp5me and Gm6822 and Atp5mf) or (Gm6822 and Gm10231 and Nsf and 10476 and Atp5pb and Atp5mf and Atp5pf and Atp5me) or (Nsf and Atp5pf and 10476 and Atp5pb and Atp5me and Atp5mc3 and Gm6822 and Atp5mf) or (Gm6822 and Nsf and 10476 and Atp5mf and Atp5pb and Atp5pf and Atp5me and Atp5mc3) or (Nsf and Atp5pf and 10476 and Atp5me and Atp5mc1 and Atp5pb and Gm6822 and Atp5mf) or (Gm6822 and Atp5mc3 and Nsf and 10476 and Atp5pf and Atp5pb and Atp5mf and Atp5me) or (Gm6822 and Nsf and 10476 and Gm10231 and Atp5pb and Atp5pf and Atp5mf and Atp5me) or (Gm6822 and Nsf and 10476 and Atp5mf and Atp5pf and Atp5me and Atp5mc3 and Atp5pb) or (Gm6822 and Nsf and 10476 and Atp5mc1 and Atp5mf and Atp5pf and Atp5me and Atp5pb) or (Gm6822 and Gm10231 and Nsf and 10476 and Atp5pf and Atp5mf and Atp5me and Atp5pb) or (Nsf and 10476 and Atp5pb and Atp5me and Atp5mc1 and Gm6822 and Atp5mf and Atp5pf) or (Nsf and Atp5pf and 10476 and Atp5me and Atp5pb and Gm6822 and Gm10231 and Atp5mf) or (Gm6822 and Nsf and 10476 and Atp5pb and Atp5mf and Gm10231 and Atp5pf and Atp5me) or (Gm6822 and Gm10231 and Nsf and 10476 and Atp5mf and Atp5pb and Atp5pf and Atp5me) or (Gm6822 and Nsf and 10476 and Atp5pb and Atp5mf and Atp5pf and Atp5mc3 and Atp5me) or (Atp5mc3 and Nsf and Atp5pf and Atp5mf and 10476 and Atp5me and Atp5pb and Gm6822) or (Gm6822 and Nsf and 10476 and Atp5mc1 and Atp5pb and Atp5pf and Atp5mf and Atp5me) or (Gm6822 and Nsf and 10476 and Atp5pb and Atp5mf and Atp5pf and Atp5me and Atp5mc1) or (Nsf and Atp5pb and Atp5me and Atp5mc3 and Gm6822 and 10476 and Atp5mf and Atp5pf) or (Gm6822 and Nsf and 10476 and Atp5mf and Atp5pb and Gm10231 and Atp5pf and Atp5me) or (Gm10231 and Nsf and Atp5mf and 10476 and Atp5pb and Atp5me and Gm6822 and Atp5pf) or (Nsf and 10476 and Atp5me and Atp5pb and Gm6822 and Gm10231 and Atp5mf and Atp5pf) or (Gm6822 and Gm10231 and Nsf and 10476 and Atp5mf and Atp5pf and Atp5me and Atp5pb) or (Gm6822 and Nsf and 10476 and Atp5pb and Atp5mf and Atp5pf and Atp5me and Atp5mc3) or (Nsf and 10476 and Atp5me and Atp5pb and Gm6822 and Atp5mc3 and Atp5mf and Atp5pf) or (Nsf and Atp5mf and 10476 and Atp5me and Atp5mc3 and Atp5pb and Gm6822 and Atp5pf) or (Gm6822 and Nsf and 10476 and Atp5mf and Gm10231 and Atp5pf and Atp5me and Atp5pb) or (Nsf and 10476 and Atp5pf and Atp5me and Atp5mc1 and Atp5pb and Gm6822 and Atp5mf) or (Gm6822 and Atp5mc3 and Nsf and 10476 and Atp5mf and Atp5pb and Atp5pf and Atp5me) or (Gm6822 and Gm10231 and Nsf and 10476 and Atp5pf and Atp5pb and Atp5mf and Atp5me) or (Nsf and Atp5pf and Atp5pb and 10476 and Atp5me and Gm6822 and Gm10231 and Atp5mf) or (Gm6822 and Nsf and 10476 and Atp5pf and Atp5pb and Atp5mf and Atp5me and Atp5mc3) or (Gm6822 and Atp5mc3 and Nsf and 10476 and Atp5pb and Atp5pf and Atp5mf and Atp5me) or (Gm6822 and Atp5mc3 and Nsf and 10476 and Atp5pf and Atp5mf and Atp5pb and Atp5me) or (Gm10231 and Nsf and 10476 and Atp5pf and Atp5me and Atp5pb and Gm6822 and Atp5mf) or (Gm6822 and Nsf and 10476 and Atp5pb and Atp5mf and Atp5mc3 and Atp5pf and Atp5me) or (Gm6822 and Gm10231 and Nsf and 10476 and Atp5pf and Atp5pb and Atp5mf and Atp5me) or (Nsf and Atp5pf and 10476 and Atp5me and Atp5mc3 and Atp5pb and Gm6822 and Atp5mf) or (Gm6822 and Atp5mc3 and Nsf and Atp5mf and 10476 and Atp5pb and Atp5pf and Atp5me) or (Nsf and Atp5pf and 10476 and Atp5pb and Atp5me and Gm6822 and Gm10231 and Atp5mf) or (Gm6822 and Nsf and 10476 and Atp5pb and Atp5pf and Atp5mf and Atp5me and Atp5mc3) or (Gm6822 and Nsf and 10476 and Atp5mf and Atp5mc3 and Atp5pf and Atp5me and Atp5pb) or (Gm6822 and Nsf and Atp5mc1 and Atp5mf and 10476 and Atp5pf and Atp5me and Atp5pb) or (Gm6822 and Nsf and Atp5mc1 and Atp5pb and 10476 and Atp5pf and Atp5mf and Atp5me) or (Gm6822 and Atp5mc3 and Nsf and 10476 and Atp5pb and Atp5mf and Atp5pf and Atp5me) or (Gm10231 and Nsf and 10476 and Atp5pb and Atp5me and Gm6822 and Atp5mf and Atp5pf) or (Gm10231 and Nsf and 10476 and Atp5pb and Atp5me and Gm6822 and Atp5mf and Atp5pf) or (Gm10231 and Nsf and Atp5pf and Atp5pb and 10476 and Atp5me and Gm6822 and Atp5mf) or (Gm6822 and Nsf and Atp5mc1 and Atp5pf and Atp5pb and 10476 and Atp5mf and Atp5me) or (Nsf and 10476 and Atp5pb and Atp5me and Gm6822 and Atp5mc3 and Atp5mf and Atp5pf) or (Gm6822 and Nsf and 10476 and Atp5pf and Atp5pb and Gm10231 and Atp5mf and Atp5me) or (Gm6822 and Nsf and 10476 and Atp5pf and Atp5pb and Atp5mf and Atp5mc3 and Atp5me) or (Gm6822 and Atp5mc3 and Nsf and 10476 and Atp5pf and Atp5mf and Atp5me and Atp5pb) or (Nsf and Atp5pb and 10476 and Atp5me and Atp5mc1 and Gm6822 and Atp5mf and Atp5pf) or (Nsf and Atp5pb and 10476 and Atp5me and Atp5mc1 and Gm6822 and Atp5mf and Atp5pf) or (Atp5mc3 and Nsf and Atp5pb and 10476 and Atp5pf and Atp5me and Gm6822 and Atp5mf) or (Gm6822 and Nsf and Atp5mc1 and Atp5mf and 10476 and Atp5pf and Atp5me and Atp5pb) or (Gm6822 and Nsf and Atp5mc1 and Atp5pb and Atp5mf and 10476 and Atp5pf and Atp5me) or (Nsf and 10476 and Atp5pb and Atp5pf and Atp5me and Atp5mc1 and Gm6822 and Atp5mf) or (Gm6822 and Atp5mc3 and Nsf and 10476 and Atp5mf and Atp5pf and Atp5me and Atp5pb) or (Atp5mc3 and Nsf and Atp5mf and 10476 and Atp5pb and Atp5pf and Atp5me and Gm6822) or (Gm6822 and Gm10231 and Nsf and 10476 and Atp5mf and Atp5pb and Atp5pf and Atp5me) or (Nsf and Atp5pb and 10476 and Atp5me and Gm6822 and Atp5mf and Atp5pf and Atp5mc3) or (Gm6822 and Atp5mc3 and Nsf and 10476 and Atp5mf and Atp5pf and Atp5me and Atp5pb) or (Gm10231 and Nsf and 10476 and Atp5me and Atp5pb and Gm6822 and Atp5mf and Atp5pf) or (Gm6822 and Nsf and 10476 and Atp5mf and Atp5pf and Atp5me and Atp5mc3 and Atp5pb) or (Nsf and Atp5pb and 10476 and Atp5pf and Atp5me and Atp5mc3 and Gm6822 and Atp5mf) or (Gm6822 and Nsf and 10476 and Atp5mf and Atp5pb and Atp5pf and Atp5me and Atp5mc3) or (Gm6822 and Nsf and 10476 and Atp5mc1 and Atp5mf and Atp5pf and Atp5me and Atp5pb) or (Nsf and 10476 and Atp5pb and Atp5pf and Atp5me and Atp5mc3 and Gm6822 and Atp5mf) or (Gm6822 and Nsf and 10476 and Atp5mf and Gm10231 and Atp5pb and Atp5pf and Atp5me) or (Gm6822 and Nsf and 10476 and Atp5pf and Atp5mf and Atp5mc3 and Atp5me and Atp5pb) or (Gm6822 and Nsf and 10476 and Atp5pf and Atp5mf and Atp5me and Atp5mc1 and Atp5pb) or (Gm6822 and Nsf and 10476 and Atp5pb and Atp5mf and Atp5pf and Atp5me and Atp5mc3) or (Gm6822 and Nsf and 10476 and Atp5mc1 and Atp5pb and Atp5mf and Atp5pf and Atp5me) or (Gm6822 and Atp5mc3 and Nsf and 10476 and Atp5pb and Atp5mf and Atp5pf and Atp5me) or (Gm6822 and Nsf and 10476 and Atp5pf and Atp5mf and Atp5me and Atp5mc1 and Atp5pb) or (Nsf and 10476 and Atp5me and Atp5mc1 and Atp5pb and Gm6822 and Atp5mf and Atp5pf) or (Nsf and Atp5pb and 10476 and Atp5me and Atp5mc3 and Gm6822 and Atp5mf and Atp5pf) or (Atp5mc1 and Nsf and Atp5pb and Atp5pf and Atp5mf and 10476 and Atp5me and Gm6822) or (Nsf and 10476 and Atp5pb and Atp5me and Atp5mc3 and Gm6822 and Atp5mf and Atp5pf) or (Nsf and Atp5pb and 10476 and Atp5me and Atp5mc1 and Gm6822 and Atp5mf and Atp5pf) or (Nsf and 10476 and Atp5me and Atp5mc3 and Atp5pb and Gm6822 and Atp5mf and Atp5pf) or (Gm6822 and Nsf and 10476 and Atp5pf and Atp5pb and Atp5mf and Gm10231 and Atp5me) or (Gm6822 and Nsf and 10476 and Atp5mf and Atp5pf and Atp5me and Atp5mc3 and Atp5pb) or (Gm6822 and Nsf and 10476 and Atp5mc1 and Atp5pb and Atp5pf and Atp5mf and Atp5me) or (Gm10231 and Nsf and Atp5pf and 10476 and Atp5me and Atp5pb and Gm6822 and Atp5mf) or (Nsf and Atp5mf and 10476 and Atp5pb and Atp5me and Atp5mc1 and Gm6822 and Atp5pf) or (Gm6822 and Nsf and 10476 and Atp5mf and Gm10231 and Atp5pb and Atp5pf and Atp5me) or (Gm6822 and Nsf and 10476 and Atp5pb and Atp5pf and Atp5mf and Atp5me and Atp5mc3) or (Nsf and 10476 and Atp5pb and Atp5me and Atp5mc1 and Gm6822 and Atp5mf and Atp5pf) or (Nsf and Atp5pf and Atp5mf and 10476 and Atp5pb and Atp5me and Atp5mc1 and Gm6822) or (Atp5mc3 and Nsf and Atp5pb and 10476 and Atp5me and Gm6822 and Atp5mf and Atp5pf) or (Nsf and Atp5pb and 10476 and Atp5me and Atp5mc3 and Gm6822 and Atp5mf and Atp5pf) or (Gm6822 and Gm10231 and Nsf and 10476 and Atp5mf and Atp5pb and Atp5pf and Atp5me) or (Atp5mc3 and Nsf and 10476 and Atp5me and Atp5pb and Gm6822 and Atp5mf and Atp5pf) or (Gm6822 and Gm10231 and Nsf and 10476 and Atp5mf and Atp5pf and Atp5me and Atp5pb) or (Gm6822 and Nsf and 10476 and Atp5pb and Atp5mf and Atp5pf and Atp5me and Atp5mc1) or (Gm6822 and Nsf and Atp5mc1 and 10476 and Atp5pb and Atp5mf and Atp5pf and Atp5me) or (Nsf and Atp5mf and 10476 and Atp5me and Atp5mc1 and Atp5pb and Gm6822 and Atp5pf) or (Gm6822 and Nsf and Atp5mc1 and Atp5pf and Atp5mf and 10476 and Atp5pb and Atp5me) or (Nsf and Atp5mf and 10476 and Atp5pb and Atp5pf and Atp5me and Gm6822 and Atp5mc3) or (Nsf and 10476 and Atp5pf and Atp5me and Atp5mc3 and Atp5pb and Gm6822 and Atp5mf) or (Gm6822 and Nsf and 10476 and Atp5pb and Gm10231 and Atp5pf and Atp5mf and Atp5me) or (Atp5mc3 and Nsf and 10476 and Atp5me and Atp5pb and Gm6822 and Atp5mf and Atp5pf) or (Gm6822 and Gm10231 and Nsf and 10476 and Atp5mf and Atp5pf and Atp5me and Atp5pb) or (Gm6822 and Gm10231 and Nsf and 10476 and Atp5pb and Atp5mf and Atp5pf and Atp5me) or (Gm6822 and Nsf and 10476 and Atp5mf and Atp5pf and Atp5me and Atp5mc1 and Atp5pb) or (Gm6822 and Nsf and 10476 and Atp5pf and Atp5pb and Atp5mf and Atp5me and Atp5mc3) or (Gm6822 and Nsf and 10476 and Atp5mc1 and Atp5mf and Atp5pb and Atp5pf and Atp5me) or (Nsf and Atp5pf and 10476 and Atp5pb and Atp5me and Atp5mc1 and Gm6822 and Atp5mf) or (Gm6822 and Nsf and 10476 and Atp5pf and Atp5mf and Atp5mc3 and Atp5me and Atp5pb) or (Gm6822 and Atp5mc3 and Nsf and 10476 and Atp5mf and Atp5pf and Atp5me and Atp5pb) or (Nsf and Atp5pb and 10476 and Atp5me and Gm6822 and Gm10231 and Atp5pf and Atp5mf) or (Gm10231 and Nsf and Atp5pf and 10476 and Atp5pb and Atp5me and Gm6822 and Atp5mf) or (Gm6822 and Gm10231 and Nsf and 10476 and Atp5mf and Atp5pb and Atp5pf and Atp5me) or (Nsf and Atp5pb and Atp5pf and Atp5me and Gm6822 and 10476 and Atp5mf and Atp5mc3) or (Gm6822 and Nsf and 10476 and Atp5mc1 and Atp5mf and Atp5pf and Atp5me and Atp5pb) or (Gm6822 and Nsf and 10476 and Atp5mc1 and Atp5mf and Atp5pb and Atp5pf and Atp5me) or (Gm6822 and Nsf and 10476 and Atp5mf and Gm10231 and Atp5pf and Atp5me and Atp5pb) or (Gm6822 and Atp5mc3 and Nsf and 10476 and Atp5mf and Atp5pb and Atp5pf and Atp5me) or (Gm6822 and Nsf and 10476 and Atp5pf and Atp5mf and Atp5pb and Gm10231 and Atp5me) or (Gm6822 and Nsf and 10476 and Atp5mf and Atp5pf and Atp5me and Atp5mc3 and Atp5pb) or (Gm6822 and Nsf and Atp5mc1 and Atp5mf and 10476 and Atp5pf and Atp5me and Atp5pb) or (Nsf and 10476 and Atp5me and Atp5mc1 and Atp5pb and Gm6822 and Atp5pf and Atp5mf) or (Gm6822 and Nsf and 10476 and Atp5mf and Atp5pb and Atp5pf and Atp5me and Atp5mc1) or (Atp5mc3 and Nsf and Atp5mf and Atp5pb and 10476 and Atp5me and Gm6822 and Atp5pf) or (Gm6822 and Nsf and 10476 and Atp5mf and Atp5pf and Atp5mc3 and Atp5me and Atp5pb) or (Gm6822 and Nsf and 10476 and Atp5mf and Atp5pb and Atp5pf and Atp5me and Atp5mc3) or (Gm6822 and Gm10231 and Nsf and 10476 and Atp5mf and Atp5pf and Atp5me and Atp5pb) or (Gm6822 and Nsf and 10476 and Atp5mf and Gm10231 and Atp5pf and Atp5me and Atp5pb) or (Gm10231 and Nsf and Atp5pb and 10476 and Atp5pf and Atp5me and Gm6822 and Atp5mf)) | -
Cytochromecoxidase,mitochondrialComplexIV | 4 Ferrocytochrome C [mitochondria] + 8 H+ [mitochondria] + O2 [mitochondria] => 4 Ferricytochrome c [mitochondria] + 2 H2O [mitochondria] + 4 H+ [cytosol] | several | 1.9.3.1 | - | -
Cytochrome c oxidase, mitochondrial Complex IV | 4 Ferrocytochrome C [mitochondria] + 7.92 H+ [mitochondria] + O2 [mitochondria] => 4 Ferricytochrome c [mitochondria] + 1.96 H2O [mitochondria] + 4 H+ [cytosol] + 0.02 Superoxide anion [mitochondria] | several | - | - | - Closed in the default model.
Inorganic diphosphatase | H2O + Diphosphate => H+ + 2 Phosphate | mitochondria | 3.6.1.1 | Ppa2 or Ppa2 or Ppa2 or Ppa2 | -
Thioredoxin reductase (NADPH) | H+ + NADPH + Oxidized thioredoxin => NADP+ + Reduced thioredoxin | cytosol | 1.6.4.5, 1.8.1.9 | Txnrd1 or Txnrd1 or Txnrd1 or Txnrd1 | -